Glutamate metabolism in Saccharomyces cerevisiae S288C
Subsystem of Results_151006_Aerobic_0.25_iMM904_NADcorrected_1127_FTHFLm_g (tlawrence3/Tasmanian-Devil), a genome-scale metabolic model of Saccharomyces cerevisiae S288C. It holds 8 reactions and 8 genes.
The model file names no subsystems; reactions are grouped by the subsystem or pathway that their identifiers have in BiGG, VMH, KEGG or MetaCyc, so a group may be only a fragment of its pathway.

1. 1 pyrroline 5 carboxylate dehydrogenase  mitochondrial (R_P5CDm), EC 1.2.1.88, 1.5.1.12
   1 Pyrroline 5 carboxylate + 2 H2O + NAD+ -> L_Glutamate + H + Nicotinamide adenine dinucleotide reduced  (mitochondrion)

2. UDP N acetylglucosamine diphosphorylase (R_UDPACGLP), EC 2.7.7.23
   N Acetyl D glucosamine 1 phosphate + H + UTP <-> Diphosphate + UDP N acetyl D galactosamine  (cytosol)
   Genes: QRI1

3. Chitin synthase (R_CHTNS)
   UDP N acetyl D galactosamine -> Chitin monomer + H + UDP  (cytosol)
   Genes: CHS1 or CHS2 or CHS3

4. Glutamine synthetase (R_GLNS), EC 6.3.1.2
   ATP + L_Glutamate + Ammonium -> ADP + L_Glutamine + H + Phosphate  (cytosol)
   Genes: GLN1

5. Glutaminase (R_GLUN), EC 1.4.1.13, 1.4.7.1, 3.5.1.2
   L_Glutamine + H2O -> L_Glutamate + Ammonium  (cytosol)

6. Glutamate Decarboxylase (R_GLUDC), EC 4.1.1.15
   L_Glutamate + H -> 4_Aminobutanoate + CO2  (cytosol)
   Genes: GAD1

7. Glutamate dehydrogenase  NAD (R_GLUDxi), EC 1.4.1.2, 1.4.1.3, 1.4.1.4
   L_Glutamate + H2O + NAD+ -> 2_Oxoglutarate + H + Nicotinamide adenine dinucleotide reduced + Ammonium  (cytosol)
   Genes: GDH2

8. Glutamate synthase  NADH2 (R_GLUSx), EC 1.4.1.14
   2_Oxoglutarate + L_Glutamine + H + Nicotinamide adenine dinucleotide reduced -> 2 L_Glutamate + NAD+  (cytosol)
   Genes: GLT1